A KEGG organism pathway
Organism: Bacillus subtilis subsp. subtilis RO-NN-1 (Prokaryotes > Bacteria > Bacilli > Bacillus)
Genes are placed on KEGG's reference pathway by orthology. The organism may not use every step.

## Reaction sequence 1
1) alpha-D-Glucose => alpha-D-Glucose 6-phosphate. ATP + alpha-D-Glucose <=> ADP + alpha-D-Glucose 6-phosphate (R01786, EC 2.7.1.2). Catalysed by glucokinase: I33_2567.
2) alpha-D-Glucose 6-phosphate <=> D-Fructose 6-phosphate (R13199, EC 5.3.1.9). Catalysed by glucose-6-phosphate isomerase: pgi (I33_3226).
3) D-Fructose 6-phosphate => D-Fructose 1,6-bisphosphate. ATP + D-Fructose 6-phosphate <=> ADP + D-Fructose 1,6-bisphosphate (R00756, EC 2.7.1.11). Catalysed by 6-phosphofructokinase 1: pfkA (I33_2977).
4) D-Fructose 1,6-bisphosphate <=> Glycerone phosphate + D-Glyceraldehyde 3-phosphate (R01068, EC 4.1.2.13). Catalysed by fructose-bisphosphate aldolase, class II: fba (I33_3857).
5) Glycerone phosphate <=> D-Glyceraldehyde 3-phosphate. D-Glyceraldehyde 3-phosphate <=> Glycerone phosphate (R01015, EC 5.3.1.1). Catalysed by triosephosphate isomerase (TIM): tpiA (I33_3509).
6) D-Glyceraldehyde 3-phosphate <=> 3-Phospho-D-glyceroyl phosphate. D-Glyceraldehyde 3-phosphate + Orthophosphate + NAD+ <=> 3-Phospho-D-glyceroyl phosphate + NADH + H+ (R01061, EC 1.2.1.12, 1.2.1.59). Catalysed by glyceraldehyde 3-phosphate dehydrogenase (phosphorylating): I33_3512; glyceraldehyde-3-phosphate dehydrogenase (NAD(P)+) (phosphorylating): I33_2959. Alternatively: D-Glyceraldehyde 3-phosphate + Orthophosphate + NADP+ <=> 3-Phospho-D-glyceroyl phosphate + NADPH + H+ (R01063, EC 1.2.1.59). Catalysed by glyceraldehyde-3-phosphate dehydrogenase (NAD(P)+) (phosphorylating): I33_2959.
7) 3-Phospho-D-glyceroyl phosphate <=> 3-Phospho-D-glycerate. ATP + 3-Phospho-D-glycerate <=> ADP + 3-Phospho-D-glyceroyl phosphate (R01512, EC 2.7.2.3). Catalysed by phosphoglycerate kinase: pgk (I33_3510).
8) 3-Phospho-D-glycerate <=> 2-Phospho-D-glycerate. 2-Phospho-D-glycerate <=> 3-Phospho-D-glycerate (R01518, EC 5.4.2.12). Catalysed by 2,3-bisphosphoglycerate-independent phosphoglycerate mutase: gpmI (I33_3508).
9) 2-Phospho-D-glycerate <=> Phosphoenolpyruvate. 2-Phospho-D-glycerate <=> Phosphoenolpyruvate + H2O (R00658, EC 4.2.1.11). Catalysed by enolase 1/2/3: eno (I33_3507).
10) Phosphoenolpyruvate => Pyruvate. ATP + Pyruvate <=> ADP + Phosphoenolpyruvate (R00200, EC 2.7.1.40). Catalysed by pyruvate kinase: pyk (I33_2976).

## Reaction sequence 2
1) Oxaloacetate => Phosphoenolpyruvate. ATP + Oxaloacetate <=> ADP + Phosphoenolpyruvate + CO2 (R00341, EC 4.1.1.49). Catalysed by phosphoenolpyruvate carboxykinase (ATP): pckA (I33_3113).
2) Phosphoenolpyruvate <=> 2-Phospho-D-glycerate. Reaction R00658 (eno), as in step 9 of reaction sequence 1.
3) 2-Phospho-D-glycerate <=> 3-Phospho-D-glycerate. Reaction R01518 (gpmI), as in step 8 of reaction sequence 1.
4) 3-Phospho-D-glycerate <=> 3-Phospho-D-glyceroyl phosphate. Reaction R01512 (pgk), as in step 7 of reaction sequence 1.
5) 3-Phospho-D-glyceroyl phosphate <=> D-Glyceraldehyde 3-phosphate. Reaction R01061 (I33_3512, I33_2959), as in step 6 of reaction sequence 1. Alternatively: Reaction R01063 (I33_2959), as in step 6 of reaction sequence 1.
6) D-Glyceraldehyde 3-phosphate <=> Glycerone phosphate. Reaction R01015 (tpiA), as in step 5 of reaction sequence 1.
7) Glycerone phosphate + D-Glyceraldehyde 3-phosphate <=> D-Fructose 1,6-bisphosphate. Reaction R01068 (fba), as in step 4 of reaction sequence 1.
8) D-Fructose 1,6-bisphosphate => D-Fructose 6-phosphate. D-Fructose 1,6-bisphosphate + H2O <=> D-Fructose 6-phosphate + Orthophosphate (R00762, EC 3.1.3.11). Catalysed by fructose-1,6-bisphosphatase II: glpX (I33_3854); fructose-1,6-bisphosphatase III: I33_4185.

## Reaction sequence 3
1) Pyruvate + Thiamin diphosphate => 2-(alpha-Hydroxyethyl)thiamine diphosphate. Pyruvate + Thiamin diphosphate <=> 2-(alpha-Hydroxyethyl)thiamine diphosphate + CO2 (R00014, EC 1.2.4.1). Catalysed by pyruvate dehydrogenase E1 component subunit alpha: pdhA (I33_1638); pyruvate dehydrogenase E1 component subunit beta: I33_1639.
2) 2-(alpha-Hydroxyethyl)thiamine diphosphate + Enzyme N6-(lipoyl)lysine <=> [Dihydrolipoyllysine-residue acetyltransferase] S-acetyldihydrolipoyllysine + Thiamin diphosphate (R03270, EC 1.2.4.1). Catalysed by pyruvate dehydrogenase E1 component subunit alpha: pdhA; pyruvate dehydrogenase E1 component subunit beta: I33_1639.
3) [Dihydrolipoyllysine-residue acetyltransferase] S-acetyldihydrolipoyllysine <=> Acetyl-CoA + Enzyme N6-(dihydrolipoyl)lysine. Acetyl-CoA + Enzyme N6-(dihydrolipoyl)lysine <=> CoA + [Dihydrolipoyllysine-residue acetyltransferase] S-acetyldihydrolipoyllysine (R02569, EC 2.3.1.12). Catalysed by pyruvate dehydrogenase E2 component (dihydrolipoyllysine-residue acetyltransferase): I33_0907, I33_1640.
* Alternative to steps 1-3: Pyruvate => Acetyl-CoA. Pyruvate + CoA + NAD+ <=> Acetyl-CoA + CO2 + NADH + H+ (R00209, EC 1.2.1.104). Catalysed by pyruvate dehydrogenase E1 component subunit alpha: pdhA; pyruvate dehydrogenase E1 component subunit beta: I33_1639; dihydrolipoyl dehydrogenase: I33_2484, I33_0908, I33_1641; pyruvate dehydrogenase E2 component (dihydrolipoyllysine-residue acetyltransferase): I33_0907, I33_1640.
4) Enzyme N6-(dihydrolipoyl)lysine <=> Enzyme N6-(lipoyl)lysine. Enzyme N6-(dihydrolipoyl)lysine + NAD+ <=> Enzyme N6-(lipoyl)lysine + NADH + H+ (R07618, EC 1.8.1.4). Catalysed by dihydrolipoyl dehydrogenase: I33_2484, I33_0908, I33_1641.

## Further reactions
* alpha-D-Glucose <=> beta-D-Glucose (R01602, EC 5.1.3.3). Catalysed by aldose 1-epimerase: I33_2057.
* beta-D-Glucose => beta-D-Glucose 6-phosphate. ATP + beta-D-Glucose <=> ADP + beta-D-Glucose 6-phosphate (R01600, EC 2.7.1.2). Catalysed by glucokinase: I33_2567.
* alpha-D-Glucose 6-phosphate <=> beta-D-Glucose 6-phosphate (R02739, EC 5.3.1.9). Catalysed by glucose-6-phosphate isomerase: pgi.
* alpha-D-Glucose 6-phosphate <=> beta-D-Fructose 6-phosphate (R02740, EC 5.3.1.9). Catalysed by glucose-6-phosphate isomerase: pgi.
* Acetate => Acetyl-CoA. ATP + Acetate + CoA <=> AMP + Diphosphate + Acetyl-CoA (R00235, EC 6.2.1.1). Catalysed by acetyl-CoA synthetase: I33_3008, I33_3022.
* Acetaldehyde <=> Acetate. Acetaldehyde + NAD+ + H2O <=> Acetate + NADH + H+ (R00710, EC 1.2.1.3). Catalysed by aldehyde dehydrogenase (NAD+): I33_3949, I33_4157, I33_4041, I33_2169.
* (S)-Lactate <=> Pyruvate. (S)-Lactate + NAD+ <=> Pyruvate + NADH + H+ (R00703, EC 1.1.1.27). Catalysed by L-lactate dehydrogenase: I33_0349.
* Ethanol <=> Acetaldehyde. Ethanol + NADP+ <=> Acetaldehyde + NADPH + H+ (R00746, EC 1.1.1.2). Catalysed by alcohol dehydrogenase (NADP+): I33_2742.
* Ethanol <=> Acetaldehyde. Ethanol + NAD+ <=> Acetaldehyde + NADH + H+ (R00754, EC 1.1.1.1). Catalysed by S-(hydroxymethyl)glutathione dehydrogenase / alcohol dehydrogenase: adhB (I33_2738).
* D-Glucose 1-phosphate <=> alpha-D-Glucose 6-phosphate (R00959, EC 5.4.2.2). Catalysed by phosphoglucomutase: I33_1058.
* D-Glucose => alpha-D-Glucose 6-phosphate. Protein N(pi)-phospho-L-histidine + D-Glucose <=> Protein histidine + alpha-D-Glucose 6-phosphate (R02738, EC 2.7.1.199). Catalysed by sugar PTS system EIIA component: I33_2283; glucose PTS system EIICBA or EIICB component: I33_1567.
* Salicin => Salicin 6-phosphate. Protein N(pi)-phospho-L-histidine + Salicin <=> Protein histidine + Salicin 6-phosphate (R04394, EC 2.7.1.-). Catalysed by sugar PTS system EIIA component: I33_2283.
* Salicin 6-phosphate => beta-D-Glucose 6-phosphate. Salicin 6-phosphate + H2O <=> Salicyl alcohol + beta-D-Glucose 6-phosphate (R05134, EC 3.2.1.86). Catalysed by 6-phospho-beta-glucosidase: I33_4012; 6-phospho-beta-glucosidase: I33_0392, I33_0672, I33_4084, I33_4176.
* Arbutin => Arbutin 6-phosphate. Protein N(pi)-phospho-L-histidine + Arbutin <=> Protein histidine + Arbutin 6-phosphate (R05132, EC 2.7.1.-). Catalysed by sugar PTS system EIIA component: I33_2283.
* Arbutin 6-phosphate => beta-D-Glucose 6-phosphate. Arbutin 6-phosphate + H2O <=> Hydroquinone + beta-D-Glucose 6-phosphate (R05133, EC 3.2.1.86). Catalysed by 6-phospho-beta-glucosidase: I33_4012; 6-phospho-beta-glucosidase: I33_0392, I33_0672, I33_4084, I33_4176.

## Compounds on the reference map, across all species
Pyruvate; Acetyl-CoA; D-Glucose; Acetate; Oxaloacetate; Thiamin diphosphate; Phosphoenolpyruvate; Acetaldehyde; D-Fructose 6-phosphate; D-Glucose 1-phosphate; Glycerone phosphate; D-Glyceraldehyde 3-phosphate; (S)-Lactate; 3-Phospho-D-glycerate; beta-D-Glucose; 3-Phospho-D-glyceroyl phosphate; alpha-D-Glucose; D-Fructose 1,6-bisphosphate; Ethanol; 2-Phospho-D-glycerate; alpha-D-Glucose 6-phosphate; 2,3-Bisphospho-D-glycerate; beta-D-Glucose 6-phosphate; Salicin; 2-(alpha-Hydroxyethyl)thiamine diphosphate; Arbutin; Arbutin 6-phosphate; Salicin 6-phosphate; Enzyme N6-(lipoyl)lysine; Enzyme N6-(dihydrolipoyl)lysine; [Dihydrolipoyllysine-residue acetyltransferase] S-acetyldihydrolipoyllysine

Name of this pathway: Glycolysis / Gluconeogenesis - Bacillus subtilis subsp. subtilis RO-NN-1
KEGG pathway bsr00010
Class: Metabolism > Carbohydrate metabolism

Glycolysis is the process of converting glucose into pyruvate and generating small amounts of ATP (energy) and NADH (reducing power). It is a central pathway that produces important precursor metabolites: six-carbon compounds of glucose-6P and fructose-6P and three-carbon compounds of glycerone-P, glyceraldehyde-3P, glycerate-3P, phosphoenolpyruvate, and pyruvate. Acetyl-CoA, another important precursor metabolite, is produced by oxidative decarboxylation of pyruvate. When the enzyme genes of this pathway are examined in completely sequenced genomes, the reaction steps of three-carbon compounds from glycerone-P to pyruvate form a conserved core module, which is found in almost all organisms and which sometimes contains operon structures in bacterial genomes. Gluconeogenesis is a synthesis pathway of glucose from noncarbohydrate precursors. It is essentially a reversal of glycolysis with minor variations of alternative paths.

## Modules complete in this genome
* Glycolysis, core module involving three-carbon compounds (M00002)
* Gluconeogenesis, oxaloacetate => fructose-6P (M00003)
* Glycolysis (Embden-Meyerhof pathway), glucose => pyruvate (M00001)
* Pyruvate oxidation, pyruvate => acetyl-CoA (M00307)

## Related pathways
* Citrate cycle (TCA cycle); Pentose phosphate pathway; Starch and sucrose metabolism; Pyruvate metabolism; Propanoate metabolism; Carbon fixation by Calvin cycle
